One subsystem of Path2Models BMID000000141774, a genome-scale metabolic model of Polaromonas sp. (strain JS666 / ATCC BAA-500): 5 reactions and 2 genes.
The model assigns no subsystems; reactions are grouped by the KEGG pathway of their KEGG reaction, so a group may be only a fragment of its pathway. Arrows are two-way because the pipeline did not curate directions.

- 1-acylglycerone 3-phosphate + fatty alcohol <-> Long-chain acid anion + O-alkylglycerone phosphate in the intracellular. 1-Acyl-glycerone-3-phosphate:long-chain-alcohol O-3-phospho-2-oxopropanyltransferase (EC 2.5.1.26), encoded by Bpro_5107. KEGG R04311.
- 1-alkyl-sn-glycero-3-phosphocholine + fatty acid anion <-> 2-acyl-1-alkyl-sn-glycero-3-phosphocholine + H2O in the intracellular. Plasmanylcholine 2-acylhydrolase (EC 3.1.1.4), encoded by Bpro_4284. KEGG R07387.
- 1-alkyl-sn-glycero-3-phosphocholine + acyl-CoA <-> CoA + 2-acyl-1-alkyl-sn-glycero-3-phosphocholine in the intracellular. Acyl-CoA:1-alkyl-sn-glycero-3-phosphocholine O-acyltransferase (EC 2.3.1.23, 2.3.1.63), encoded by Bpro_4284. KEGG R03438.
- 1-(alk-1-enyl)-sn-glycero-3-phosphoethanolamine + fatty acid anion <-> 1-(alk-1-enyl)-2-acyl-sn-glycero-3-phosphoethanolamine + H2O in the intracellular. Plasmenylethanolamine 2-acylhydrolase (EC 3.1.1.4), encoded by Bpro_4284. KEGG R07379.
- CoA + 1-(alk-1-enyl)-2-acyl-sn-glycero-3-phosphoethanolamine <-> acyl-CoA + 1-(alk-1-enyl)-sn-glycero-3-phosphoethanolamine in the intracellular. Acyl-CoA:1-alkenylglycerophosphoethanolamine O-acyltransferase (EC 2.3.1.121), encoded by Bpro_4284. KEGG R04413.

Genes: Bpro_5107, Bpro_4284

Subsystem: Ether lipid metabolism